Biotin metabolism in Carnobacterium maltaromaticum LMA28
Subsystem of Path2Models BMID000000142391, a genome-scale metabolic model of Carnobacterium maltaromaticum LMA28. It holds 10 reactions and 8 genes.
The model assigns no subsystems; reactions are grouped by the KEGG pathway of their KEGG reaction, so a group may be only a fragment of its pathway. Arrows are two-way because the pipeline did not curate directions.

1. Biotinyl-5'-AMP:apo-[carboxylase] ligase (AMP-forming) (MNXR48741_i), EC 6.3.4.10, 6.3.4.11, 6.3.4.15, 6.3.4.9
   H(+) + AMP + Holo-[carboxylase] <=> biotinyl-5'-AMP + Apo-[carboxylase]  (intracellular)
   Genes: BN424_1481

2. biotin:CoA ligase (AMP-forming) (MNXR934_i), EC 6.2.1.11, 6.3.4.10, 6.3.4.11, 6.3.4.15, 6.3.4.9
   H(+) + ATP + biotin <=> diphosphate(3-) + biotinyl-5'-AMP  (intracellular)
   Genes: BN424_1481

3. 3-hydroxyglutaryl-[acp]-methyl-ester:NADP+ oxidoreductase (MNXR61368_i), EC 1.1.1.100
   H(+) + NADPH + 3-Ketoglutaryl-[acp] methyl ester <=> NADP(+) + 3-Hydroxyglutaryl-[acp] methyl ester  (intracellular)
   Genes: BN424_186 or BN424_2126 or BN424_2211 or BN424_3660

4. 3-hydroxyglutaryl-[acp]-methyl-ester hydro-lyase (MNXR61369_i), EC 4.2.1.59
   H2O + Enoylglutaryl-[acp] methyl ester <=> 3-Hydroxyglutaryl-[acp] methyl ester  (intracellular)
   Genes: BN424_2123

5. glutaryl-[acp]-methyl-ester:NADP+ oxidoreductase (MNXR61370_i), EC 1.3.1.10
   H(+) + NADPH + Enoylglutaryl-[acp] methyl ester <=> NADP(+) + Glutaryl-[acp] methyl ester  (intracellular)
   Genes: BN424_2619

6. glutaryl-[acp]-methyl-ester:malonyl-[acyl-carrier protein] C-acyltransferase (decarboxylating) (MNXR61371_i), EC 2.3.1.179, 2.3.1.41
   CO(2) + holo-[acyl-carrier protein] + 3-Ketopimeloyl-[acp] methyl ester <=> carboxyacetyl-[acyl-carrier protein] + Glutaryl-[acp] methyl ester  (intracellular)
   Genes: BN424_2125

7. malonyl-[acyl-carrier protein]-methyl-ester:malonyl-[acyl-carrier protein] C-acyltransferase (MNXR61367_i), EC 2.3.1.179, 2.3.1.41
   CO(2) + holo-[acyl-carrier protein] + 3-Ketoglutaryl-[acp] methyl ester <=> carboxyacetyl-[acyl-carrier protein] + Malonyl-[acp] methyl ester  (intracellular)
   Genes: BN424_2125

8. 3-hydroxypimeloyl-[acp]-methyl-ester:NADP+ oxidoreductase (MNXR61372_i), EC 1.1.1.100
   H(+) + NADPH + 3-Ketopimeloyl-[acp] methyl ester <=> NADP(+) + 3-Hydroxypimeloyl-[acp] methyl ester  (intracellular)
   Genes: BN424_186 or BN424_2126 or BN424_2211 or BN424_3660

9. 3-hydroxypimeloyl-[acp]-methyl-ester hydro-lyase (MNXR61373_i), EC 4.2.1.59
   H2O + Enoylpimeloyl-[acp] methyl ester <=> 3-Hydroxypimeloyl-[acp] methyl ester  (intracellular)
   Genes: BN424_2123

10. pimelyl-[acyl-carrier protein]-methyl-ester:NADP+ oxidoreductase (MNXR61374_i), EC 1.3.1.10
   H(+) + NADPH + Enoylpimeloyl-[acp] methyl ester <=> Pimelyl-[acyl-carrier protein] methyl ester + NADP(+)  (intracellular)
   Genes: BN424_2619